Glutathione metabolism in Salmonella enterica subsp enterica serovar Montevideo str LQC 10
Subsystem of AGORA2 Salmonella enterica subsp enterica serovar Montevideo str LQC 10, a genome-scale metabolic model of Salmonella enterica subsp enterica serovar Montevideo str LQC 10, version 2.01. It holds 13 reactions and 24 genes.

1. Alanyl Aminopeptidase (Cys-Gly) (AMPTASECG), EC 3.4.11.1, 3.4.11.2, 3.4.11.23, 3.4.13.-, 3.4.13.18
   L-cysteinylglycine + H2O => L-cysteine + Glycine  (cytosol)
   Genes: (WP_001018214.1 or SEEM010_RS42780) or SEEM010_RS26085 or SEEM010_RS36095 or SEEM010_RS27825 or SEEM010_RS40420 or (SEEM010_RS42145 or WP_000133546.1) or (SEEM010_RS40420 or SEEM010_RS26265)
   Rhea 28786; KEGG R00899; MetaNetX MNXR95828

2. Gamma-Glutamylcysteine Synthetase (GLUCYS), EC 6.3.2.2
   ATP + L-cysteine + L-glutamate => ADP + gamma-L-Glutamyl-L-cysteine + H+ + phosphate  (cytosol)
   Genes: WP_001196908.1 or SEEM010_RS39070 or WP_000611821.1
   Rhea 13288; KEGG R00894; MetaNetX MNXR100074

3. Glutathione Synthetase (GTHS), EC 6.3.2.3
   ATP + gamma-L-Glutamyl-L-cysteine + Glycine => ADP + Reduced glutathione + H+ + phosphate  (cytosol)
   Genes: WP_000593248.1 or SEEM010_RS30695
   Rhea 13560; KEGG R00497; MetaNetX MNXR100450

4. Glutathione: 15-HPETE oxidoreductase (GOR)
   15(S)-HPETE(1-) + 2 Reduced glutathione <=> Oxidized glutathione + H2O + (15S)-15-Hydroxy-5,8,11-cis-13-trans-eicosatetraenoate  (cytosol)
   Genes: SEEM010_RS34755 or WP_001181570.1

5. glutathione disulfide reductase (GTHRD), EC 1.8.1.7
   2 Reduced glutathione + NADP+ <=> Oxidized glutathione + H+ + NADPH  (cytosol)
   Genes: SEEM010_RS44460
   MetaNetX MNXR2826

6. Glutathione Peroxidase (GTHP), EC 1.11.1.9
   2 Reduced glutathione + Hydrogen peroxide => Oxidized glutathione + 2 H2O  (cytosol)
   Genes: (SEEM010_RS34755 or WP_001181570.1) or (SEEM010_RS34755 or WP_001181570.1)
   MetaNetX MNXR2828

7. Glutathione:poly(4-glutamyl-cysteinyl)glycine 4-glutamylcysteinyltransferase (PGCGGCT)
   (gamma-Glutamylcysteine)n-glycine + Reduced glutathione <=> [Glu(-Cys)]n+1-Gly + Glycine  (cytosol)
   Genes: WP_000805103.1

8. (5-L-Glutamyl)-L-Amino-Acid 5-Glutamyltransferase (Cyclizing) (r0568), EC 2.3.2.4
   gamma-L-Glutamyl-L-cysteine => 5-oxoprolinate + L-cysteine  (cytosol)
   Genes: WP_001219167.1
   KEGG R02743; MetaNetX MNXR105350

9. 5-Oxoproline Amidohydrolase (ATP-Hydrolysing) (Ir) (OPAHir), EC 3.5.2.9
   5-oxoprolinate + ATP + 2 H2O => ADP + L-glutamate + H+ + phosphate  (cytosol)
   Genes: WP_000105550.1 or SEEM010_RS30740
   MetaNetX MNXR33124

10. (5-Glutamyl)-peptide:amino-acid 5-glutamyltransferase (5GLUP5T1), EC 2.3.2.2
   L-3-Cyanoalanine + L-glutamate + H+ <=> gamma-Glutamyl-beta-cyanoalanine + H2O  (cytosol)
   Genes: SEEM010_RS44240
   MetaNetX MNXR74185

11. (5-Glutamyl)-peptide:amino-acid 5-glutamyltransferase (5GLUP5T2), EC 2.3.2.2
   L-3-Cyanoalanine + L-glutamate + 2 H+ => gamma-Glutamyl-3-aminopropiononitrile + CO2 + H2O  (cytosol)
   Genes: SEEM010_RS44240
   MetaNetX MNXR79647

12. Gamma-glutamyltransferase (GGTA), EC 2.3.2.2
   L-cysteinylglycine + L-glutamate => Reduced glutathione + H2O  (cytosol)
   Genes: SEEM010_RS44240
   MetaNetX MNXR31648

13. trypanothione:hydroperoxide oxidoreductase (TPTHOR)
   N1,N8-Bis(glutathionyl)spermidine + Hydroperoxide <=> H2O + ROH + Trypanothione disulfide  (cytosol)
   Genes: WP_001068686.1 or WP_000152297.1

Genes: SEEM010_RS44240, WP_001018214.1, SEEM010_RS42780, SEEM010_RS26085, SEEM010_RS36095, SEEM010_RS27825, SEEM010_RS40420, SEEM010_RS42145, WP_000133546.1, SEEM010_RS26265, WP_001196908.1, SEEM010_RS39070, WP_000611821.1, SEEM010_RS34755, WP_001181570.1, SEEM010_RS44460, WP_000593248.1, SEEM010_RS30695, WP_000105550.1, SEEM010_RS30740, WP_000805103.1, WP_001068686.1, WP_000152297.1, WP_001219167.1